One subsystem of ATLASmodel_new (apachecolab/GEM-Generation-Pipeline), a genome-scale metabolic model of an organism or community that the file does not name: 6 reactions.
The model file names no subsystems; reactions are grouped by the subsystem or pathway that their identifiers have in BiGG, VMH, KEGG or MetaCyc, so a group may be only a fragment of its pathway.

- (S)-2-Hydroxypropyl-CoM ⇌ Coenzyme M + (S)-1,2-Epoxypropane. R137849, no gene assigned. KEGG R05762.
- Coenzyme M + (2R)-1,2-Epoxypropane ⇌ (R)-2-Hydroxypropyl-CoM. R133292, no gene assigned. KEGG R05761.
- NADH|DPNH|Reducednicotinamide adenine dinucleotide| + H+ + 2-Oxopropyl-CoM ⇌ NAD+|NAD|Nicotinamideadenine dinucleotide|DPN|Diphosphopyridinenucleotide|Nadide| + (R)-2-Hydroxypropyl-CoM. R655, no gene assigned. KEGG R05689.
- NADH|DPNH|Reducednicotinamide adenine dinucleotide| + Oxygen + H+ + Propylene ⇌ H2O + NAD+|NAD|Nicotinamideadenine dinucleotide|DPN|Diphosphopyridinenucleotide|Nadide| + (2R)-1,2-Epoxypropane. R17468, no gene assigned. KEGG R05729.
- NAD+|NAD|Nicotinamideadenine dinucleotide|DPN|Diphosphopyridinenucleotide|Nadide| + (S)-2-Hydroxypropyl-CoM ⇌ NADH|DPNH|Reducednicotinamide adenine dinucleotide| + H+ + 2-Oxopropyl-CoM. R137459, no gene assigned. KEGG R05690.
- NADH|DPNH|Reducednicotinamide adenine dinucleotide| + Oxygen + H+ + Propylene ⇌ H2O + NAD+|NAD|Nicotinamideadenine dinucleotide|DPN|Diphosphopyridinenucleotide|Nadide| + (S)-1,2-Epoxypropane. R137591, no gene assigned. KEGG R05730.

Subsystem: propene degradation